Transport [c, lp] in Saccharomyces cerevisiae S288C
Subsystem of The Consensus Genome-Scale Metabolic Model of Yeast (hongzhonglu/digital_cell_course), a genome-scale metabolic model of Saccharomyces cerevisiae S288C. It holds 34 reactions.

1. ergosterol transport (r_1759)
   ergosterol [cytoplasm] <-> ergosterol [lipid particle]
   MetaNetX MNXR97950

2. H+ diffusion (r_1827)
   H+ [cytoplasm] <-> H+ [lipid particle]
   MetaNetX MNXR100765

3. coenzyme A: cytoplasm to LP (r_2125)
   CoA [cytoplasm] <-> CoA [lipid particle]
   Evidence: PMID 22672422
   KEGG R00197; MetaNetX MNXR138960
   Note: MetaNetX ID curated (PR #220)

4. hexadecanoate (n-C16:0) transport, cytoplasm-lipid particle (r_3571)
   palmitate [cytoplasm] <-> palmitate [lipid particle]
   MetaNetX MNXR99101

5. hexadecenoate (n-C16:1) transport, cytoplasm-lipid particle (r_3572)
   palmitoleate [cytoplasm] <-> palmitoleate [lipid particle]

6. octadecanoate (n-C18:0) transport, cytoplasm-lipid particle (r_3573)
   stearate [cytoplasm] <-> stearate [lipid particle]
   MetaNetX MNXR99109

7. octadecenoate (n-C18:1) transport, cytoplasm-lipid particle (r_3574)
   oleate [cytoplasm] <-> oleate [lipid particle]
   MetaNetX MNXR99110

8. lauroyl-CoA transport, cytoplasm-lipid particle (r_3575)
   lauroyl-CoA [cytoplasm] <-> lauroyl-CoA [lipid particle]

9. myristoyl-CoA transport, cytoplasm-lipid particle (r_3576)
   myristoyl-CoA [cytoplasm] <-> myristoyl-CoA [lipid particle]

10. palmitoyl-CoA transport, cytoplasm-lipid particle (r_3577)
   palmitoyl-CoA [cytoplasm] <-> palmitoyl-CoA [lipid particle]
   MetaNetX MNXR103046

11. palmitoleoyl-CoA transport, cytoplasm-lipid particle (r_3578)
   palmitoleoyl-CoA(4-) [cytoplasm] <-> palmitoleoyl-CoA(4-) [lipid particle]

12. stearoyl-CoA transport, cytoplasm-lipid particle (r_3579)
   stearoyl-CoA [cytoplasm] <-> stearoyl-CoA [lipid particle]
   MetaNetX MNXR104598

13. oleoyl-CoA transport, cytoplasm-lipid particle (r_3580)
   oleoyl-CoA [cytoplasm] <-> oleoyl-CoA [lipid particle]
   MetaNetX MNXR128426

14. glycerol 3-phosphate transport, cytoplasm-lipid particle (r_3581)
   glycerol 3-phosphate [cytoplasm] <-> glycerol 3-phosphate [lipid particle]
   MetaNetX MNXR100308

15. dihydroxyacetone phosphate transport, cytoplasm-lipid particle (r_3582)
   dihydroxyacetone phosphate [cytoplasm] <-> dihydroxyacetone phosphate [lipid particle]
   MetaNetX MNXR97366

16. NADPH transport, cytoplasm-lipid particle (r_3583)
   NADPH [cytoplasm] <-> NADPH [lipid particle]
   MetaNetX MNXR101894

17. NADP(+) transport, cytoplasm-lipid particle (r_3584)
   NADP(+) [cytoplasm] <-> NADP(+) [lipid particle]
   MetaNetX MNXR101896

18. ATP transport, cytoplasm-lipid particle (r_3585)
   ATP [cytoplasm] <-> ATP [lipid particle]
   MetaNetX MNXR96140

19. AMP transport, cytoplasm-lipid particle (r_3586)
   AMP [cytoplasm] <-> AMP [lipid particle]
   MetaNetX MNXR95830

20. diphosphate transport, cytoplasm-lipid particle (r_3587)
   diphosphate [cytoplasm] <-> diphosphate [lipid particle]
   MetaNetX MNXR103112

21. diglyceride (1-16:0, 2-16:1) transport, cytoplasm-lipid particle (r_3588)
   diglyceride (1-16:0, 2-16:1) [cytoplasm] <-> diglyceride (1-16:0, 2-16:1) [lipid particle]

22. diglyceride (1-16:1, 2-16:1) transport, cytoplasm-lipid particle (r_3589)
   diglyceride (1-16:1, 2-16:1) [cytoplasm] <-> diglyceride (1-16:1, 2-16:1) [lipid particle]

23. diglyceride (1-18:0, 2-16:1) transport, cytoplasm-lipid particle (r_3590)
   diglyceride (1-18:0, 2-16:1) [cytoplasm] <-> diglyceride (1-18:0, 2-16:1) [lipid particle]

24. diglyceride (1-18:1, 2-16:1) transport, cytoplasm-lipid particle (r_3591)
   diglyceride (1-18:1, 2-16:1) [cytoplasm] <-> diglyceride (1-18:1, 2-16:1) [lipid particle]

25. diglyceride (1-16:0, 2-18:1) transport, cytoplasm-lipid particle (r_3592)
   diglyceride (1-16:0, 2-18:1) [cytoplasm] <-> diglyceride (1-16:0, 2-18:1) [lipid particle]

26. diglyceride (1-16:1, 2-18:1) transport, cytoplasm-lipid particle (r_3593)
   diglyceride (1-16:1, 2-18:1) [cytoplasm] <-> diglyceride (1-16:1, 2-18:1) [lipid particle]

27. diglyceride (1-18:0, 2-18:1) transport, cytoplasm-lipid particle (r_3594)
   diglyceride (1-18:0, 2-18:1) [cytoplasm] <-> diglyceride (1-18:0, 2-18:1) [lipid particle]

28. diglyceride (1-18:1, 2-18:1) transport, cytoplasm-lipid particle (r_3595)
   diglyceride (1-18:1, 2-18:1) [cytoplasm] <-> diglyceride (1-18:1, 2-18:1) [lipid particle]

29. H2O transport, cytoplasm-lipid particle (r_3596)
   H2O [cytoplasm] <-> H2O [lipid particle]
   MetaNetX MNXR98641

30. glycerol transport, lipid particle-cytoplasm (r_3597)
   glycerol [lipid particle] <-> glycerol [cytoplasm]
   MetaNetX MNXR100343

31. docosanoyl-CoA transport, lipid particle-cytoplasm (r_3598)
   docosanoyl-CoA [lipid particle] <-> docosanoyl-CoA [cytoplasm]

32. tetracosanoyl-CoA transport, lipid particle-cytoplasm (r_3599)
   tetracosanoyl-CoA [lipid particle] <-> tetracosanoyl-CoA [cytoplasm]
   MetaNetX MNXR137463

33. hexacosanoyl-CoA transport, lipid particle-cytoplasm (r_3600)
   hexacosanoyl-CoA [lipid particle] <-> hexacosanoyl-CoA [cytoplasm]
   MetaNetX MNXR124347

34. farnesyl diphosphate transport (r_4604)
   farnesyl diphosphate [cytoplasm] <-> farnesyl diphosphate [lipid particle]
   MetaNetX MNXR99646
   Note: added after Gapfilling (PR #185); seed:rxn13290; unknown transporter